One subsystem of Alcanivorax-pacificus (paromita98/RECONSTRUCTION-OF-GENOME-SCALE-METABOLIC-MODEL), a genome-scale metabolic model of Isoalcanivorax pacificus: 4 reactions.

1. Sulfur:oxygen oxidoreductase, EC 1.13.11.18
   H2O + O2 + S → H+ + Sulfite  (cytosol)

2. thiosulfate:cyanide sulfurtranserase, EC 2.8.1.1
   HCN + H2S2O3 → H+ + Sulfite + Thiocyanate  (cytosol)

3. S-sulfanylglutathione:oxygen oxidoreductase, EC 1.13.11.18
   H2O + O2 + S-Sulfanylglutathione → 2 H+ + GSH + Sulfite  (cytosol)

4. R08677, EC 1.13.11.18
   H+ + GSH + S ⇌ S-Sulfanylglutathione  (cytosol)

Subsystem: sulfide oxidation IV (metazoa)